Nitrotoluene degradation in Chloroherpeton thalassium (strain ATCC 35110 / GB-78)
Subsystem of Path2Models BMID000000141337, a genome-scale metabolic model of Chloroherpeton thalassium (strain ATCC 35110 / GB-78). It holds 1 reaction and 2 genes.
The model assigns no subsystems; reactions are grouped by the KEGG pathway of their KEGG reaction, so a group may be only a fragment of its pathway. Arrows are two-way because the pipeline did not curate directions.

reaction | equation | compartment | EC | gene rule | PMID
MNXR17778_i: R08034 | 2,4-Diamino-6-nitrotoluene <=> 2,4-Diamino-6-hydroxylaminotoluene | intracellular | 1.12.7.2, 1.12.99.6, 1.2.7.1, 1.2.7.4, 1.2.99.2, 2.1.1.245 | Ctha_2661 or Ctha_2662 | -